Cardiolipin Biosynthesis CL(10:0/16:0/20:1(11Z)/26:1(11Z)) (PW005294)

Organism: Saccharomyces cerevisiae S288C
Source: YMDB

Reactions of these enzymes among the pathway's metabolites
1. PA(10:0/16:0) + Hydrogen Ion + Cytidine triphosphate => Pyrophosphate + CDP-DG(10:0/16:0); enzyme: Phosphatidate cytidylyltransferase (CDS1), Phosphatidate cytidylyltransferase, mitochondrial (TAM41)
2. CDP-DG(10:0/16:0) + Glycerol 3-phosphate => PGP(16:0/16:0) + Hydrogen Ion + Cytidine monophosphate; enzyme: CDP-diacylglycerol--glycerol-3-phosphate 3-phosphatidyltransferase (PGS1)
3. PGP(16:0/16:0) + water => phosphate + PG(16:0/16:0); enzyme: Phosphatidylglycerophosphatase GEP4, mitochondrial (GEP4)
4. PG(16:0/16:0) + CDP-DG(20:1(11Z)/26:1(11Z)) => Cytidine monophosphate + Hydrogen Ion + CL(10:0/16:0/20:1(11Z)/26:1(11Z)); enzyme: Cardiolipin synthase (CRD1)
5. CL(10:0/16:0/20:1(11Z)/26:1(11Z)) => 1-MLCL(0:0/16:0/16:0/16:0); enzyme: Cld1p (N1P9W4)
6. 2-MLCL(10:0/16:0/20:1(11Z)/0:0) => CL(10:0/16:0/20:1(11Z)/26:1(11Z)); enzyme: Taz1p (N1NWI7)

Proteins
Probable 1-acyl-sn-glycerol-3-phosphate acyltransferase (SLC1, YDL052C, P33333); Glycerol-3-phosphate O-acyltransferase 1 (GPT1, YBL011W, P32784); Glycerol-3-phosphate O-acyltransferase 2 (GPT2, YKR067W, P36148); Lysophospholipid acyltransferase (ALE1, YOR175C, Q08548); CDP-diacylglycerol--glycerol-3-phosphate 3-phosphatidyltransferase (PGS1, YCL004W, P25578); Phosphatidate cytidylyltransferase (CDS1, YBR029C, P38221); Cardiolipin synthase (CRD1, YDL142C, Q07560); Lipase 5 (TGL5, YOR081C, Q12043); Lipase 4 (TGL4, YKR089C, P36165); Phosphatidylglycerophosphatase GEP4, mitochondrial (GEP4, YHR100C, P38812); Taz1p (N1NWI7); Cld1p (N1P9W4); Mitochondrial distribution and morphology protein 35 (MDM35, YKL053C-A, O60200); Mitochondrial distribution and morphology protein 10 (MDM10, YAL010C, P18409); Maintenance of mitochondrial morphology protein 1 (MMM1, YLL006W, P41800); Mitochondrial distribution and morphology protein 34 (MDM34, YGL219C, P53083); Phosphatidate cytidylyltransferase, mitochondrial (TAM41, YGR046W, P53230); Protein UPS1, mitochondrial (UPS1, YLR193C, Q05776); Lysophosphatidic acid:oleoyl-CoA acyltransferase 1 (LOA1, YPR139C, Q06508); Mitochondrial distribution and morphology protein 12 (MDM12, YOL009C, Q92328)

Metabolites
Coenzyme A; Glycerol 3-phosphate; Pyrophosphate; LPA(16:0/0:0); Cytidine triphosphate; Palmityl-CoA; Dihydroxyacetone phosphate; Cytidine monophosphate; NADPH; NADP; hexadec-2-enoyl-CoA; palmitoyl-CoA; hydron; water; phosphate; PA(16:0/16:1(9Z)); CL(10:0/16:0/20:1(11Z)/26:1(11Z)); 1-MLCL(0:0/16:0/16:0/16:0); 2-MLCL(10:0/16:0/20:1(11Z)/0:0); CDP-DG(10:0/16:0); CDP-DG(20:1(11Z)/26:1(11Z)); PA(10:0/16:0); PGP(16:0/16:0); PG(16:0/16:0); Glycerone phosphate